One subsystem of Path2Models BMID000000141584, a genome-scale metabolic model of Bacillus thuringiensis subsp. finitimus (strain YBT-020): 4 reactions and 3 genes.
The model assigns no subsystems; reactions are grouped by the KEGG pathway of their KEGG reaction, so a group may be only a fragment of its pathway. Arrows are two-way because the pipeline did not curate directions.

- 2 5'-deoxyadenosine + 2 L-methionine zwitterion + Lipoyl-[acp] <-> 2 S-adenosyl-L-methionine + 2 a sulfur acceptor + octanoyl-[acyl-carrier protein] in the intracellular. octanoyl-[acp]:sulfur sulfurtransferase (EC 2.8.1.8), encoded by YBT020_24680.
- 2 5'-deoxyadenosine + 2 L-methionine zwitterion + a [lipoyl-carrier protein] N6-lipoyl-L-lysine <-> 2 S-adenosyl-L-methionine + Protein N6-(octanoyl)lysine + 2 a sulfur acceptor in the intracellular. protein N6-(octanoyl)lysine:sulfur sulfurtransferase (EC 2.8.1.8), encoded by YBT020_24680.
- AMP + a [lipoyl-carrier protein] N6-lipoyl-L-lysine <-> lipoyl-AMP(1-) + apoprotein in the intracellular. R07771 (EC 2.7.7.63), encoded by YBT020_06145 or YBT020_20765.
- H(+) + lipoate + ATP <-> diphosphate(3-) + lipoyl-AMP(1-) in the intracellular. ATP:lipoate adenylyltransferase (EC 2.7.7.63), encoded by YBT020_06145 or YBT020_20765.

Genes: YBT020_24680, YBT020_06145, YBT020_20765

Subsystem: Lipoic acid metabolism